adenosine nucleotides degradation II in an organism or community that the file does not name
Subsystem of UTI89 (PaulineGHG/aucomana), a genome-scale metabolic model of an organism or community that the file does not name. It holds 5 reactions and 13 genes.

1. UDP-sugar hydrolase (5'-nucleotidase)
   AMP + H2O -> adenosine + phosphate  (cytosol)
   Genes: (UTI89_C3115) or (UTI89_C2573) or (UTI89_C5083) or (UTI89_C4527 and UTI89_C4530 and UTI89_C4528) or (UTI89_C0508)

2. adenosine deaminase
   adenosine + H+ + H2O -> inosine + ammonium  (cytosol)
   Genes: UTI89_C1811

3. purine nucleoside phosphorylase
   inosine + phosphate <-> hypoxanthine + α-D-ribose-1-phosphate  (cytosol)
   Genes: UTI89_C5155

4. xanthine dehydrogenase, molybdenum binding subunit
   hypoxanthine + NAD+ + H2O -> xanthine + NADH + H+  (cytosol)
   Genes: (UTI89_C3251) or (UTI89_C3252) or (UTI89_C3253) or (UTI89_C3260)

5. xanthine dehydrogenase, molybdenum binding subunit
   NAD+ + xanthine + H2O <-> urate + NADH + H+  (cytosol)
   Genes: (UTI89_C3251) or (UTI89_C3252) or (UTI89_C3253) or (UTI89_C3260)